Tyrosine Biosynthesis (SMP0321653, PW327326)

Organism: Haemophilus influenzae PittGG
Category: Metabolite Pathway / Metabolic
Propagated by homology from SMP0000826

Summary:
Tyrosine is one of the amino acid used in protein synthesis. The tyrosine biosynthesis pathways is connected with the chorismate biosynthesis pathway. Chorismate biosynthesis produce the chorismate, which can further be converted to prephenate by T-protein. Combined with cofactor, NAD, prephenate has been further converted to 4-Hydroxyphenylpyruvic acid by T-protein with generated NADH and carbon dioxide. Tyrosine aminotransferase catalyzes 4-Hydroxyphenylpyruvic acid to tyrosine, and also converts glutamic acid to oxoglutaric acid. Tyrosine will be further catalyzed into various molecules such as 2-iminoacetate, p-Cresol, 5'Deoxyadenosine and L-Methionine; or it will be exported from cell via the lysine exporter.